Butanoate metabolism in an organism or community that the file does not name
Subsystem of SRR9205598.asm1 (Gibbons-Lab/2021_microbiome_course_data), a genome-scale metabolic model of an organism or community that the file does not name. It holds 18 reactions and 18 genes.
The model file names no subsystems; reactions are grouped by the subsystem or pathway that their identifiers have in BiGG, VMH, KEGG or MetaCyc, so a group may be only a fragment of its pathway.

1. AAAN
   Acetaldehyde + Acetyl-CoA + H+ + Nicotinamide adenine dinucleotide - reduced <=> S-acetoin + Coenzyme A + Nicotinamide adenine dinucleotide  (cytosol)
   Genes: k141_39_22 and k141_54_27

2. Alcohol dehydrogenase (butanol) NADP depnedent, EC 1.1.1.-, 1.1.1.1, 1.1.1.188, 1.1.1.2, 1.1.1.21
   Butanol + Nicotinamide adenine dinucleotide phosphate => Butanal + H+ + Nicotinamide adenine dinucleotide phosphate - reduced  (cytosol)
   Genes: k141_125_206
   KEGG R03545; MetaNetX MNXR95729

3. Butanol synthase, EC 1.1.1.-
   Butanal + H+ + Nicotinamide adenine dinucleotide - reduced <=> 1-Butanol + Nicotinamide adenine dinucleotide  (cytosol)
   Genes: k141_114_9 or k141_117_12 or k141_125_206 or k141_155_308
   Rhea 33199, 33200; KEGG R03544; MetaNetX MNXR95728

4. Butanol synthase (NADPH), EC 1.1.1.-, 1.1.1.1, 1.1.1.188, 1.1.1.2, 1.1.1.21
   Butanal + H+ + Nicotinamide adenine dinucleotide phosphate - reduced => 1-Butanol + Nicotinamide adenine dinucleotide phosphate  (cytosol)
   Genes: k141_125_206
   KEGG R03545; MetaNetX MNXR95729

5. 3-HYDROXYBUTYRATE-DEHYDROGENASE-RXN, EC 1.1.1.30
   (R)-3-Hydroxybutanoate + Nicotinamide adenine dinucleotide <=> Acetoacetate + H+ + Nicotinamide adenine dinucleotide - reduced  (cytosol)
   Genes: k141_127_9 or k141_140_34
   Rhea 20521, 20522; KEGG R01361; MetaNetX MNXR96232

6. R R  butanediol dehydrogenase, EC 1.1.1.4
   R R 2 3 Butanediol + Nicotinamide adenine dinucleotide <=> R Acetoin + H+ + Nicotinamide adenine dinucleotide - reduced  (cytosol)
   Genes: k141_127_9 or k141_15_70 or k141_47_179 or k141_51_7
   MetaNetX MNXR96327

7. Acetoin dehydrogenase, EC 1.1.1.303
   R Acetoin + Nicotinamide adenine dinucleotide => Diacetyl + H+ + Nicotinamide adenine dinucleotide - reduced  (cytosol)
   Genes: k141_127_9
   Rhea 22900, 22901; KEGG R02855; MetaNetX MNXR95419

8. ACTD_1
   Diacetyl + Nicotinamide adenine dinucleotide - reduced + H+ => R Acetoin + Nicotinamide adenine dinucleotide  (cytosol)
   Genes: k141_125_220

9. Acetoin dehydrogenase
   R Acetoin + Nicotinamide adenine dinucleotide phosphate => Diacetyl + H+ + Nicotinamide adenine dinucleotide phosphate - reduced  (cytosol)
   Genes: k141_127_9
   KEGG R02856; MetaNetX MNXR95421

10. SAOR
   Diacetyl + Nicotinamide adenine dinucleotide - reduced + H+ => S-acetoin + Nicotinamide adenine dinucleotide  (cytosol)
   Genes: k141_125_220

11. Butyrate kinase, EC 2.7.2.7
   ATP + Butyrate (n-C4:0) <=> ADP + Butanoyl phosphate  (cytosol)
   Genes: k141_38_58
   MetaNetX MNXR96349

12. Phosphate butyryltransferase, EC 2.3.1.19
   Butanoyl-CoA + Phosphate <=> Butanoyl phosphate + Coenzyme A  (cytosol)
   Genes: k141_125_48 or k141_38_57
   Rhea 20892, 20893; KEGG R01174; MetaNetX MNXR102390

13. 3-Hydroxybutanoyl-CoA:NADP+ oxidoreductase, EC 1.1.1.157, 1.1.1.35
   Acetoacetyl-CoA + H+ + Nicotinamide adenine dinucleotide phosphate - reduced <=> (S)-3-Hydroxybutanoyl-CoA + Nicotinamide adenine dinucleotide phosphate  (cytosol)
   Rhea 16197, 16198; KEGG R01976; MetaNetX MNXR100565

14. HCO3 equilibration reaction, EC 4.2.1.1
   CO2 + H2O <=> H+ + Bicarbonate  (cytosol)
   Genes: k141_100_12 or k141_162_10 (can also be spontaneous)
   Rhea 10748, 10749; KEGG R00132, R10092; MetaNetX MNXR100482

15. T2ECR
   Crotonoyl-CoA + H+ + Nicotinamide adenine dinucleotide phosphate - reduced => Butanoyl-CoA + Nicotinamide adenine dinucleotide phosphate  (cytosol)
   Genes: k141_106_45

16. BNOCA
   Butanoyl-CoA + H+ + Nicotinamide adenine dinucleotide phosphate - reduced => Butanal + Coenzyme A + Nicotinamide adenine dinucleotide phosphate  (cytosol)
   Genes: k141_125_206

17. Butyryl-coA reductase (NADH), EC 1.2.1.10, 1.2.1.57, 1.2.1.87
   Butanoyl-CoA + H+ + Nicotinamide adenine dinucleotide - reduced => Butanal + Coenzyme A + Nicotinamide adenine dinucleotide  (cytosol)
   Genes: k141_125_206
   Rhea 22968, 22969; KEGG R01172; MetaNetX MNXR96320

18. VACOAI_2
   4 H+ + Vinylacetyl-CoA <=> Crotonyl-CoA  (cytosol)

Genes: k141_39_22, k141_54_27, k141_127_9, k141_125_220, k141_125_206, k141_140_34, k141_15_70, k141_47_179, k141_51_7, k141_114_9, k141_117_12, k141_155_308, k141_38_58, k141_100_12, k141_162_10, k141_125_48, k141_38_57, k141_106_45